Draft network from reut: Anaplerotic Reactions
Organism: Ralstonia pseudosolanacearum GMI1000
8 reactions and 8 genes.

1. inorganic triphosphatase (PPA2), EC 3.6.1.25
   pppi + H2O → 2 H+ + Diphosphate + Phosphate  (cytosol)

2. inorganic diphosphatase (PPA1), EC 3.6.1.1
   H2O + Diphosphate → H+ + 2 Phosphate  (cytosol)
   Genes: RSc2349

3. Isocitrate lyase (ICL), EC 4.1.3.1
   icit → glx + succ  (cytosol)
   Genes: (RSc1358) or (no_ortholog)

4. malate synthase (MALS), EC 4.1.3.2, 2.3.3.9
   H2O + Acetyl-CoA + glx → CoA + mal + H+  (cytosol)
   Genes: RSc1363

5. malic enzyme (NAD) (ME1), EC 1.1.1.38
   mal + NAD+ → CO2 + NADH + pyr  (cytosol)
   Genes: RSc2767

6. malic enzyme (NADP) (ME2), EC 1.1.1.40
   NADP+ + mal → pyr + NADPH + CO2  (cytosol)
   Genes: RSc2123

7. phosphoenolpyruvate carboxykinase (PPCK), EC 4.1.1.32
   ATP C10H12N5O13P3 + H+ + oaa → ADP C10H12N5O10P2 + pep + CO2  (cytosol)
   Genes: RSc0017

8. phosphoenolpyruvate carboxylase (PPC), EC 4.1.1.31
   CO2 + H2O + pep → Phosphate + oaa + 2 H+  (cytosol)
   Genes: RSc2358

Genes: RSc0017, RSc2349, RSc2358, RSc1358, no_ortholog, RSc1363, RSc2767, RSc2123